One subsystem of Path2Models BMID000000142437, a genome-scale metabolic model of Chlamydia trachomatis serovar G (strain G/11222): 26 reactions and 42 genes.
The model assigns no subsystems; reactions are grouped by the KEGG pathway of their KEGG reaction, so a group may be only a fragment of its pathway. Arrows are two-way because the pipeline did not curate directions.

reaction | equation | compartment | EC | gene rule | PMID
10-Formyltetrahydrofolate:L-methionyl-tRNA N-formyltransferase | (6S)-5,6,7,8-tetrahydrofolate + N-formylmethionyl-tRNA(fMet) <=> 10-formyltetrahydrofolate(2-) + Met-tRNA(Met) | intracellular | 2.1.2.9 | G11222_02790 | -
L-Methionine:tRNAMet ligase (AMP-forming) | H(+) + diphosphate(3-) + AMP + Met-tRNA(Met) <=> ATP + L-methionine zwitterion + tRNA(Met) | intracellular | 6.1.1.10 | G11222_00170 or MetaCyc_GJU4_33_MONOMER | -
L-Cysteine:tRNA(Cys) ligase (AMP-forming) | H(+) + ATP + L-cysteine zwitterion + tRNA(Cys) <=> diphosphate(3-) + AMP + L-cysteinyl-tRNA(Cys) | intracellular | 6.1.1.16 | G11222_04170 or MetaCyc_GJU4_831_MONOMER | -
L-glutamate:tRNA(Glu) ligase (AMP-forming) | ATP + L-glutamate + tRNA(Glu) <=> diphosphate(3-) + AMP + L-glutamyl-tRNA(Glu) | intracellular | 6.1.1.17, 6.1.1.24 | G11222_02320 or MetaCyc_GJU4_472_MONOMER | -
Glu-tRNA(Gln):L-glutamine amido-ligase(ADP-forming) | H2O + ATP + L-glutamine zwitterion + L-glutamyl-tRNA(Glu) <=> 2 H(+) + ADP + L-glutamate + Gln-tRNA(Gln) + phosphate | intracellular | 6.3.5.7 | G11222_00015 or G11222_00020 or G11222_00025 or MetaCyc_GJU4_3_MONOMER | -
L-Glutamine:tRNA(Gln) ligase (AMP-forming) | H(+) + diphosphate(3-) + AMP + Gln-tRNA(Gln) <=> ATP + L-glutamine zwitterion + tRNA(Gln) | intracellular | 6.1.1.18 | - | -
Asp-tRNA(Asn):L-glutamine amido-ligase (ADP-forming) | H2O + ATP + L-glutamine zwitterion + L-aspartyl-tRNA(Asn) <=> 2 H(+) + ADP + L-glutamate + Asn-tRNA(Asn) + phosphate | intracellular | 6.3.5.6 | G11222_00015 or G11222_00020 or G11222_00025 or MetaCyc_GJU4_3_MONOMER | -
L-Asparagine:tRNA(Asn) ligase (AMP-forming) | H(+) + diphosphate(3-) + AMP + Asn-tRNA(Asn) <=> L-asparagine zwitterion + ATP + tRNA(Asn) | intracellular | 6.1.1.22 | - | -
L-Aspartate:tRNAAsp ligase (AMP-forming) | ATP + L-aspartate(1-) + tRNA(Asn) <=> diphosphate(3-) + AMP + L-aspartyl-tRNA(Asn) | intracellular | 6.1.1.-, 6.1.1.23 | - | -
L-Aspartate:tRNA(Asp) ligase (AMP-forming) | ATP + L-aspartate(1-) + tRNA(Asp) <=> diphosphate(3-) + AMP + L-aspartyl-tRNA(Asn) | intracellular | 6.1.1.12, 6.1.1.23 | G11222_02850 or MetaCyc_GJU4_573_MONOMER | -
L-Isoleucine:tRNA(Ile) ligase (AMP-forming) | H(+) + diphosphate(3-) + AMP + L-isoleucyl-tRNA(Ile) <=> L-isoleucine zwitterion + ATP + tRNA(Ile) | intracellular | 6.1.1.5 | G11222_00105 | -
L-Histidine:tRNA(His) ligase (AMP-forming) | H(+) + diphosphate(3-) + AMP + L-histidyl-tRNA(His) <=> L-histidine zwitterion + ATP + tRNA(His) | intracellular | 6.1.1.21 | G11222_02855 or MetaCyc_GJU4_574_MONOMER | -
L-Phenylalanine:tRNA(Ala) ligase (AMP-forming) | H(+) + diphosphate(3-) + AMP + L-phenylalanyl-tRNA(Phe) <=> ATP + tRNA(Phe) + L-phenylalanine | intracellular | 6.1.1.20 | G11222_02490 or G11222_04475 or MetaCyc_GJU4_505_MONOMER or MetaCyc_GJU4_890_MONOMER | -
L-Arginine:tRNA(Arg) ligase (AMP-forming) | 2 H(+) + diphosphate(3-) + AMP + Arg-tRNA(Arg) <=> ATP + L-argininium(1+) + tRNA(Arg) | intracellular | 6.1.1.19 | G11222_02375 or MetaCyc_GJU4_481_MONOMER | -
glycine:tRNA(Gly) ligase (AMP-forming) | H(+) + diphosphate(3-) + AMP + glycyl-tRNA(Gly) <=> glycine + ATP + tRNA(Gly) | intracellular | 6.1.1.14 | G11222_04245 or MetaCyc_GJU4_846_MONOMER | -
L-Serine:tRNA(Ser) ligase (AMP-forming) | H(+) + diphosphate(3-) + AMP + L-seryl-tRNA(Ser) <=> ATP + L-serine + tRNA(Ser) | intracellular | 6.1.1.11 | G11222_03880 or MetaCyc_GJU4_770_MONOMER | -
L-serine:tRNASec ligase (AMP-forming) | H(+) + ATP + L-serine + tRNA(Sec) <=> diphosphate(3-) + AMP + L-seryl-tRNA(Sec) | intracellular | 6.1.1.11 | G11222_03880 or MetaCyc_GJU4_770_MONOMER | -
L-Valine:tRNAVal ligase (AMP-forming) | H(+) + diphosphate(3-) + AMP + L-valyl-tRNA(Val) <=> L-valine zwitterion + ATP + tRNA(Val) | intracellular | 6.1.1.9 | G11222_01545 or MetaCyc_GJU4_316_MONOMER | -
L-Alanine:tRNA(Ala) ligase (AMP-forming) | H(+) + diphosphate(3-) + AMP + Ala-tRNA(Ala) <=> ATP + L-alanine zwitterion + tRNA(Ala) | intracellular | 6.1.1.7 | G11222_03985 or MetaCyc_GJU4_794_MONOMER | -
L-Lysine:tRNALys ligase (AMP-forming) | H(+) + ATP + L-lysinium(1+) + MNXM95609 <=> diphosphate(3-) + AMP + L-lysyl-tRNA(Lys) | intracellular | 6.1.1.6 | G11222_04165 or MetaCyc_GJU4_830_MONOMER | -
L-Leucine:tRNA(Leu) ligase (AMP-forming) | H(+) + diphosphate(3-) + AMP + Leu-tRNA(Leu) <=> L-leucine zwitterion + ATP + tRNA(Leu) | intracellular | 6.1.1.4 | G11222_01070 or MetaCyc_GJU4_220_MONOMER | -
L-Threonine:tRNA(Thr) ligase (AMP-forming) | H(+) + diphosphate(3-) + AMP + L-threonyl-tRNA(Thr) <=> L-threonine zwitterion + ATP + tRNA(Thr) | intracellular | 6.1.1.3 | G11222_03065 or MetaCyc_GJU4_612_MONOMER | -
L-Tryptophan -tRNA(Trp) ligase (AMP-forming) | H(+) + diphosphate(3-) + AMP + L-tryptophyl-tRNA(Trp) <=> ATP + tRNA(Trp) + L-tryptophan zwitterion | intracellular | 6.1.1.2 | G11222_03085 or MetaCyc_GJU4_616_MONOMER | -
L-Tyrosine:tRNA(Tyr) ligase (AMP-forming) | H(+) + diphosphate(3-) + AMP + L-tyrosyl-tRNA(Tyr) <=> ATP + L-tyrosine zwitterion + tRNA(Tyr) | intracellular | 6.1.1.1 | G11222_00325 or MetaCyc_GJU4_66_MONOMER | -
L-proline:tRNA(Pro) ligase (AMP-forming) | H(+) + diphosphate(3-) + AMP + L-prolyl-tRNA(Pro) <=> L-proline + ATP + tRNA(Pro) | intracellular | 6.1.1.15 | G11222_02030 or MetaCyc_GJU4_415_MONOMER | -
L-Glutamate:tRNA(Gln) ligase (AMP-forming) | H(+) + ATP + tRNA(Gln) + L-glutamate <=> diphosphate(3-) + AMP + L-glutamyl-tRNA(Glu) | intracellular | 6.1.1.24 | MetaCyc_GJU4_472_MONOMER | -

Genes: G11222_02790, G11222_02320, MetaCyc_GJU4_472_MONOMER, G11222_00105, G11222_02855, MetaCyc_GJU4_574_MONOMER, G11222_02490, G11222_04475, MetaCyc_GJU4_505_MONOMER, MetaCyc_GJU4_890_MONOMER, G11222_02375, MetaCyc_GJU4_481_MONOMER, G11222_04170, MetaCyc_GJU4_831_MONOMER, G11222_04245, MetaCyc_GJU4_846_MONOMER, G11222_02850, MetaCyc_GJU4_573_MONOMER, G11222_03880, MetaCyc_GJU4_770_MONOMER, G11222_00170, MetaCyc_GJU4_33_MONOMER, G11222_01545, MetaCyc_GJU4_316_MONOMER, G11222_03985, MetaCyc_GJU4_794_MONOMER, G11222_04165, MetaCyc_GJU4_830_MONOMER, G11222_01070, MetaCyc_GJU4_220_MONOMER, G11222_03065, MetaCyc_GJU4_612_MONOMER, G11222_03085, MetaCyc_GJU4_616_MONOMER, G11222_00325, MetaCyc_GJU4_66_MONOMER, G11222_02030, MetaCyc_GJU4_415_MONOMER, G11222_00015, G11222_00020, G11222_00025, MetaCyc_GJU4_3_MONOMER

Subsystem: Aminoacyl-tRNA biosynthesis